NAD Metabolism in an organism or community that the file does not name
Subsystem of SRR9206496.asm1 (Gibbons-Lab/2021_microbiome_course_data), a genome-scale metabolic model of an organism or community that the file does not name. It holds 5 reactions and 3 genes.
The model file names no subsystems; reactions are grouped by the subsystem or pathway that their identifiers have in BiGG, VMH, KEGG or MetaCyc, so a group may be only a fragment of its pathway.

reaction | equation | compartment | EC | gene rule | PMID
Nicotinate-mononucleotide adenylyltransferase | ATP + Deamino-NAD+ + L-Glutamine + H2O → AMP + L-Glutamate + H+ + Nicotinamide adenine dinucleotide + Diphosphate | cytosol | 6.3.5.1 | k141_126_59 | -
Nicotinamide ribonucleotide phosphohydrolase | H2O + NMN → Phosphate + N Ribosylnicotinamide | cytosol | 3.1.3.-, 3.1.3.5 | k141_103_111 | -
Purine nucleoside phosphorylase | Phosphate + N Ribosylnicotinamide ⇌ H+ + Nicotinamide + Alpha-D-Ribose 1-phosphate | cytosol | 2.4.2.1 | k141_118_10 | -
Nucleotide phosphatase | H+ + Nicotinate + Alpha-D-Ribose 1-phosphate → Nicotinate D-ribonucleoside + Phosphate | cytosol | 2.4.2.1 | k141_118_10 | -
5'-nucleotidase | H2O + Nicotinate D-ribonucleotide → Nicotinate D-ribonucleoside + Phosphate | cytosol | 3.1.3.-, 3.1.3.5 | k141_103_111 | -

Genes: k141_126_59, k141_103_111, k141_118_10